FNEB6-bin-1 (celawson87/reverseEcology): Atrazine degradation
Organism: an organism or community that the file does not name
3 reactions and 2 genes.
The model file names no subsystems; reactions are grouped by the subsystem or pathway that their identifiers have in BiGG, VMH, KEGG or MetaCyc, so a group may be only a fragment of its pathway.

reaction | equation | compartment | EC | gene rule | PMID
rxn07177_c: 4 ethylamino 2 hydroxy 6 isopropylamino 1 3 5 triazine ethylaminohydrolase | H2O + 2-Chloro-4-hydroxy-6-amino-1,3,5-triazine <=> H+ + Cl- + Ammelide | cytosol | 3.5.99.3 | FNEB6-bin-1_CDS_1681 | -
rxn03845_c: 4 Ethylamino 2 hydroxy 6 isopropylamino 1 3 5 triazine ethylaminohydrolase | H2O + H+ + Hydroxyatrazine <=> Ethylamine + N-Isopropylammelide | cytosol | 3.5.4.43, 3.5.99.3 | FNEB6-bin-1_CDS_1681 | -
rxn03849_c: biuret amidohydrolase | H2O + Biuret <=> NH3 + Allophanate | cytosol | 3.5.1.84 | FNEB6-bin-1_CDS_2851 | -